ecYeastGEM_HiT (SysBioChalmers/workshops): Biosynthesis of antibiotics (part 3 of 3)
Organism: Saccharomyces cerevisiae S288C
538 reactions and 219 genes.

- H+ [mitochondrion] + N-acetyl-L-gamma-glutamyl phosphate [mitochondrion] + NADPH [mitochondrion] + 3.6075e-05 prot_Q01217 [cytoplasm] -> 2-acetamido-5-oxopentanoate [mitochondrion] + NADP(+) [mitochondrion] + phosphate [mitochondrion]. N-acetyl-g-glutamyl-phosphate reductase (No1), encoded by ARG56.
- acetaldehyde + H2O + NADP(+) -> pmet_r_0175 in the mitochondrion. aldehyde dehydrogenase (acetylaldehyde, NADP) (arm), encoded by ALD5 or ALD4.
- pmet_r_0175 [mitochondrion] + 7.7375e-06 prot_P40047 [cytoplasm] -> acetate [mitochondrion] + 2 H+ [mitochondrion] + NADPH [mitochondrion]. aldehyde dehydrogenase (acetylaldehyde, NADP) (No1), encoded by ALD5.
- acetate [mitochondrion] + ATP [mitochondrion] + CoA [mitochondrion] + 4.4516e-06 prot_Q01574 [cytoplasm] -> acetyl-CoA [mitochondrion] + AMP [mitochondrion] + diphosphate [mitochondrion]. acetyl-CoA synthetase (No1), encoded by ACS1.
- 2 acetyl-CoA [mitochondrion] + 3.0864e-07 prot_P41338 [cytoplasm] -> acetoacetyl-CoA [mitochondrion] + CoA [mitochondrion]. acetyl-CoA C-acetyltransferase (No1), encoded by ERG10.
- acetoacetyl-CoA [mitochondrion] + acetyl-CoA [mitochondrion] + H2O [mitochondrion] + 0.00066934 prot_P54839 [cytoplasm] -> 3-hydroxy-3-methylglutaryl-CoA [mitochondrion] + CoA [mitochondrion] + H+ [mitochondrion]. hydroxymethylglutaryl CoA synthase (No1), encoded by ERG13.
- acetoacetyl-CoA [mitochondrion] + CoA [mitochondrion] + 5.5556e-11 prot_P41338 [cytoplasm] -> 2 acetyl-CoA [mitochondrion]. acetyl-CoA C-acetyltransferase (reversible) (No1), encoded by ERG10.
- 7.7375e-06 prot_P46367 [cytoplasm] + pmet_r_0175 [mitochondrion] -> acetate [mitochondrion] + 2 H+ [mitochondrion] + NADPH [mitochondrion]. aldehyde dehydrogenase (acetylaldehyde, NADP) (No2), encoded by ALD4.
- H2O + indol-3-ylacetaldehyde + NADP(+) -> pmet_r_0178 in the mitochondrion. aldehyde dehydrogenase (indole-3-acetaldehyde, NADP) (arm), encoded by ALD5 or ALD4.
- 3.9085e-06 prot_P40047 [cytoplasm] + pmet_r_0178 [mitochondrion] -> 2 H+ [mitochondrion] + indole-3-acetate [mitochondrion] + NADPH [mitochondrion]. aldehyde dehydrogenase (indole-3-acetaldehyde, NADP) (No1), encoded by ALD5.
- 3.9085e-06 prot_P46367 [cytoplasm] + pmet_r_0178 [mitochondrion] -> 2 H+ [mitochondrion] + indole-3-acetate [mitochondrion] + NADPH [mitochondrion]. aldehyde dehydrogenase (indole-3-acetaldehyde, NADP) (No2), encoded by ALD4.
- isocitrate [mitochondrion] + NADP(+) [mitochondrion] + 9.9206e-06 prot_P21954 [cytoplasm] -> 2-oxoglutarate [mitochondrion] + CO2 [mitochondrion] + NADPH [mitochondrion]. isocitrate dehydrogenase (No1), encoded by IDP1.
- CoA + H+ + N-acetyl-L-glutamate -> pmet_r_0761_REV in the mitochondrion. N-acteylglutamate synthase (reversible) (arm), encoded by ARG2 or ARG7.
- 0.00035613 prot_P40360 [cytoplasm] + pmet_r_0761_REV [mitochondrion] -> acetyl-CoA [mitochondrion] + L-glutamate [mitochondrion]. N-acteylglutamate synthase (reversible) (No1), encoded by ARG2.
- L-glutamate [mitochondrion] + N(2)-acetyl-L-ornithine [mitochondrion] + 1.58329e-05 prot_Q04728 [cytoplasm] -> N-acetyl-L-glutamate [mitochondrion] + ornithine [mitochondrion]. ornithine transacetylase (No1), encoded by ARG7.
- 1.3291e-05 prot_Q04728 [cytoplasm] + pmet_r_0761_REV [mitochondrion] -> acetyl-CoA [mitochondrion] + L-glutamate [mitochondrion]. N-acteylglutamate synthase (reversible) (No2), encoded by ARG7.
- pmet_r_0761 [mitochondrion] + 0.0012626 prot_Q04728 [cytoplasm] -> CoA [mitochondrion] + H+ [mitochondrion] + N-acetyl-L-glutamate [mitochondrion]. N-acteylglutamate synthase (No2), encoded by ARG7.
- isocitrate [mitochondrion] + 1.9384e-06 prot_P19414 [cytoplasm] -> cis-aconitate [mitochondrion] + H2O [mitochondrion]. cis-aconitate(3-) to isocitrate (reversible) (No1), encoded by ACO1.
- cis-aconitate [mitochondrion] + H2O [mitochondrion] + 1.9384e-06 prot_P19414 [cytoplasm] -> citrate [mitochondrion]. citrate to cis-aconitate(3-) (reversible) (No1), encoded by ACO1.
- 1.9659e-06 prot_P43635 [cytoplasm] + pmet_r_0300 [mitochondrion] -> citrate [mitochondrion] + CoA [mitochondrion] + H+ [mitochondrion]. citrate synthase (No2), encoded by CIT3.
- H+ [mitochondrion] + NADH [mitochondrion] + oxaloacetate [mitochondrion] + 1.4589e-06 prot_P17505 [cytoplasm] -> (S)-malate [mitochondrion] + NAD [mitochondrion]. malate dehydrogenase (reversible) (No1), encoded by MDH1.
- (S)-malate [mitochondrion] + 2.6838e-07 prot_P08417 [cytoplasm] -> fumarate [mitochondrion] + H2O [mitochondrion]. fumarase (reversible) (No1), encoded by FUM1.
- fumarate + ubiquinol-6 -> pmet_r_1021_REV in the mitochondrion. succinate dehydrogenase (ubiquinone-6) (reversible) (arm), encoded by (SDH4 and SDH9 and SDH3 and SDH2) or (SDH4 and SDH3 and SDH1 and SDH2) or (SHH4 and SDH9 and SDH3 and SDH2).
- 3.4897e-06 prot_P21801 [cytoplasm] + 3.4897e-06 prot_P33421 [cytoplasm] + 3.4897e-06 prot_P37298 [cytoplasm] + 3.4897e-06 prot_P47052 [cytoplasm] + pmet_r_1021_REV [mitochondrion] -> succinate [mitochondrion] + ubiquinone-6 [mitochondrion]. succinate dehydrogenase (ubiquinone-6) (reversible) (No1), encoded by SDH4 and SDH9 and SDH3 and SDH2.
- 3.4897e-06 prot_P21801 [cytoplasm] + 3.4897e-06 prot_P33421 [cytoplasm] + 3.4897e-06 prot_P37298 [cytoplasm] + 3.4897e-06 prot_Q00711 [cytoplasm] + pmet_r_1021_REV [mitochondrion] -> succinate [mitochondrion] + ubiquinone-6 [mitochondrion]. succinate dehydrogenase (ubiquinone-6) (reversible) (No2), encoded by SDH4 and SDH3 and SDH1 and SDH2.
- 3.4897e-06 prot_P21801 [cytoplasm] + 3.4897e-06 prot_P33421 [cytoplasm] + 3.4897e-06 prot_P47052 [cytoplasm] + 3.4897e-06 prot_Q06236 [cytoplasm] + pmet_r_1021_REV [mitochondrion] -> succinate [mitochondrion] + ubiquinone-6 [mitochondrion]. succinate dehydrogenase (ubiquinone-6) (reversible) (No3), encoded by SHH4 and SDH9 and SDH3 and SDH2.
- pmet_r_1021 [mitochondrion] + 1.6633e-06 prot_P21801 [cytoplasm] + 1.6633e-06 prot_P33421 [cytoplasm] + 1.6633e-06 prot_P37298 [cytoplasm] + 1.6633e-06 prot_Q00711 [cytoplasm] -> fumarate [mitochondrion] + ubiquinol-6 [mitochondrion]. succinate dehydrogenase (ubiquinone-6) (No2), encoded by SDH4 and SDH3 and SDH1 and SDH2.
- pmet_r_1021 [mitochondrion] + 1.6633e-06 prot_P21801 [cytoplasm] + 1.6633e-06 prot_P33421 [cytoplasm] + 1.6633e-06 prot_P47052 [cytoplasm] + 1.6633e-06 prot_Q06236 [cytoplasm] -> fumarate [mitochondrion] + ubiquinol-6 [mitochondrion]. succinate dehydrogenase (ubiquinone-6) (No3), encoded by SHH4 and SDH9 and SDH3 and SDH2.
- adenosine 3',5'-bismonophosphate + H2O + 2.5253e-05 prot_P32179 -> AMP + phosphate in the cytoplasm. 3',5'-bisphosphate nucleotidase (No1), encoded by MET22.
- H+ + 2 pyruvate -> pmet_r_0097 in the mitochondrion. acetolactate synthase (arm), encoded by (ILV6 and ILV2) or ILV2.
- 3.4507e-05 prot_P07342 [cytoplasm] + 3.4507e-05 prot_P25605 [cytoplasm] + pmet_r_0097 [mitochondrion] -> 2-acetyllactic acid [mitochondrion] + CO2 [mitochondrion]. acetolactate synthase (No1), encoded by ILV6 and ILV2.
- 2-acetyllactic acid [mitochondrion] + H+ [mitochondrion] + NADPH [mitochondrion] + 1.51791e-05 prot_P06168 [cytoplasm] -> (R)-2,3-dihydroxy-3-methylbutanoate [mitochondrion] + NADP(+) [mitochondrion]. acetohydroxy acid isomeroreductase (No1), encoded by ILV5.
- (R)-2,3-dihydroxy-3-methylbutanoate [mitochondrion] + 1.1111e-05 prot_P39522 [cytoplasm] -> 3-methyl-2-oxobutanoate [mitochondrion] + H2O [mitochondrion]. dihydroxy-acid dehydratase (2,3-dihydroxy-3-methylbutanoate) (No1), encoded by ILV3.
- 3.4507e-05 prot_P07342 [cytoplasm] + pmet_r_0097 [mitochondrion] -> 2-acetyllactic acid [mitochondrion] + CO2 [mitochondrion]. acetolactate synthase (No2), encoded by ILV2.
- 3-oxooctadecanoyl-CoA [peroxisome] + CoA [peroxisome] + 1.8769e-05 prot_P27796 [cytoplasm] -> acetyl-CoA [peroxisome] + palmitoyl-CoA [peroxisome]. acetyl-CoA C-acyltransferase (palmitoyl-CoA) (No1), encoded by POT1.
- acetyl-CoA [peroxisome] + H2O [peroxisome] + oxaloacetate [peroxisome] + 2.4802e-05 prot_P08679 [cytoplasm] -> citrate [peroxisome] + CoA [peroxisome] + H+ [peroxisome]. citrate synthase, peroxisomal (No1), encoded by CIT2.
- 3-oxohexacosanoyl-CoA [peroxisome] + CoA [peroxisome] + 1.8769e-05 prot_P27796 [cytoplasm] -> acetyl-CoA [peroxisome] + tetracosanoyl-CoA [peroxisome]. acetyl-CoA C-acyltransferase (tetracosanoyl-CoA) (No1), encoded by POT1.
- 3-oxopalmitoyl-CoA [peroxisome] + CoA [peroxisome] + 1.8769e-05 prot_P27796 [cytoplasm] -> acetyl-CoA [peroxisome] + myristoyl-CoA [peroxisome]. acetyl-CoA C-acyltransferase (myristoyl-CoA) (No1), encoded by POT1.
- 3-oxotetradecanoyl-CoA [peroxisome] + CoA [peroxisome] + 1.8769e-05 prot_P27796 [cytoplasm] -> acetyl-CoA [peroxisome] + lauroyl-CoA [peroxisome]. acetyl-CoA C-acyltransferase (lauroyl-CoA) (No1), encoded by POT1.
- 3-oxodecanoyl-CoA [peroxisome] + CoA [peroxisome] + 1.8769e-05 prot_P27796 [cytoplasm] -> acetyl-CoA [peroxisome] + octanoyl-CoA [peroxisome]. acetyl-CoA C-acyltransferase (octanoyl-CoA) (No1), encoded by POT1.
- 3-oxolauroyl-CoA [peroxisome] + CoA [peroxisome] + 1.8769e-05 prot_P27796 [cytoplasm] -> acetyl-CoA [peroxisome] + decanoyl-CoA [peroxisome]. acetyl-CoA C-acyltransferase (decanoyl-CoA) (No1), encoded by POT1.
- acetate [nucleus] + ATP [nucleus] + CoA [nucleus] + 4.4516e-06 prot_P52910 [cytoplasm] -> acetyl-CoA [nucleus] + AMP [nucleus] + diphosphate [nucleus]. acetyl-CoA synthetase nuclear (No1), encoded by ACS2.
- 2-oxoglutarate [nucleus] + acetyl-CoA [nucleus] + H2O [nucleus] + 0.00045021 prot_P48570 [cytoplasm] -> CoA [nucleus] + H+ [nucleus] + homocitrate [nucleus]. homocitrate synthase (No1), encoded by LYS20.
- AMP + H+ + H2O + 5.8492e-07 prot_P15274 -> ammonium + IMP in the cytoplasm. adenosine monophosphate deaminase (No1), encoded by AMD1.
- AMP + ATP -> pmet_r_0148 in the cytoplasm. adenylate kinase (arm), encoded by FAP7 or ADK1.
- pmet_r_0148 + 5.5556e-06 prot_Q12055 -> 2 ADP in the cytoplasm. adenylate kinase (No1), encoded by FAP7.
- pmet_r_0148 + 5.5556e-06 prot_P07170 -> 2 ADP in the cytoplasm. adenylate kinase (No2), encoded by ADK1.
- AMP [mitochondrion] + ATP [mitochondrion] + 2.3742e-06 prot_P26364 [cytoplasm] -> 2 ADP [mitochondrion]. adenylate kinase (No1), encoded by ADK2.
- AMP [mitochondrion] + GTP [mitochondrion] + 2.3742e-06 prot_P26364 [cytoplasm] -> ADP [mitochondrion] + GDP [mitochondrion]. adenylate kinase (GTP) (No1), encoded by ADK2.
- acetaldehyde + H+ + NADH -> pmet_r_0165 in the mitochondrion. mitochondrial alcohol dehydrogenase (arm), encoded by ADH4 or ADH3.
- pmet_r_0165 [mitochondrion] + 3.0864e-07 prot_P10127 [cytoplasm] -> ethanol [mitochondrion] + NAD [mitochondrion]. mitochondrial alcohol dehydrogenase (No1), encoded by ADH4.
- pmet_r_0165 [mitochondrion] + 9.8155e-07 prot_P07246 [cytoplasm] -> ethanol [mitochondrion] + NAD [mitochondrion]. mitochondrial alcohol dehydrogenase (No2), encoded by ADH3.
- 2-methylbutanal + H+ + NADH -> pmet_r_0167 in the mitochondrion. aldehyde dehydrogenase (2-methylbutanol, NAD) (arm), encoded by ADH4 or ADH3.
- 3.0864e-07 prot_P10127 [cytoplasm] + pmet_r_0167 [mitochondrion] -> 2-methylbutanol [mitochondrion] + NAD [mitochondrion]. aldehyde dehydrogenase (2-methylbutanol, NAD) (No1), encoded by ADH4.
- 3.1281e-05 prot_P07246 [cytoplasm] + pmet_r_0167 [mitochondrion] -> 2-methylbutanol [mitochondrion] + NAD [mitochondrion]. aldehyde dehydrogenase (2-methylbutanol, NAD) (No2), encoded by ADH3.
- H+ + NADH + phenylacetaldehyde -> pmet_r_0169 in the cytoplasm. aldehyde dehydrogenase (2-phenylethanol, NAD) (arm), encoded by ADH5 or SFA1 or ADH1.
- 3.1281e-05 prot_P38113 + pmet_r_0169 -> 2-phenylethanol + NAD in the cytoplasm. aldehyde dehydrogenase (2-phenylethanol, NAD) (No1), encoded by ADH5.
- 8.0515e-06 prot_P32771 + pmet_r_0169 -> 2-phenylethanol + NAD in the cytoplasm. aldehyde dehydrogenase (2-phenylethanol, NAD) (No2), encoded by SFA1.
- 3.0864e-07 prot_P00330 + pmet_r_0169 -> 2-phenylethanol + NAD in the cytoplasm. aldehyde dehydrogenase (2-phenylethanol, NAD) (No3), encoded by ADH1.
- H+ + NADH + phenylacetaldehyde -> pmet_r_0170 in the mitochondrion. aldehyde dehydrogenase (2-phenylethanol, NAD) (arm), encoded by ADH4 or ADH3.
- 3.0864e-07 prot_P10127 [cytoplasm] + pmet_r_0170 [mitochondrion] -> 2-phenylethanol [mitochondrion] + NAD [mitochondrion]. aldehyde dehydrogenase (2-phenylethanol, NAD) (No1), encoded by ADH4.
- 3.1281e-05 prot_P07246 [cytoplasm] + pmet_r_0170 [mitochondrion] -> 2-phenylethanol [mitochondrion] + NAD [mitochondrion]. aldehyde dehydrogenase (2-phenylethanol, NAD) (No2), encoded by ADH3.
- H+ + NADPH + phenylacetaldehyde -> pmet_r_0171 in the cytoplasm. aldehyde dehydrogenase (2-phenylethanol, NADP) (arm), encoded by ADH7 or ADH6.
- 4.2735e-05 prot_P25377 + pmet_r_0171 -> 2-phenylethanol + NADP(+) in the cytoplasm. aldehyde dehydrogenase (2-phenylethanol, NADP) (No1), encoded by ADH7.
- 3.0864e-07 prot_Q04894 + pmet_r_0171 -> 2-phenylethanol + NADP(+) in the cytoplasm. aldehyde dehydrogenase (2-phenylethanol, NADP) (No2), encoded by ADH6.
- acetaldehyde [mitochondrion] + H2O [mitochondrion] + NAD [mitochondrion] + 7.7375e-06 prot_P46367 [cytoplasm] -> acetate [mitochondrion] + 2 H+ [mitochondrion] + NADH [mitochondrion]. aldehyde dehydrogenase (acetylaldehyde, NAD) (No1), encoded by ALD4.
- H2O [mitochondrion] + indol-3-ylacetaldehyde [mitochondrion] + NAD [mitochondrion] + 3.9085e-06 prot_P46367 [cytoplasm] -> 2 H+ [mitochondrion] + indole-3-acetate [mitochondrion] + NADH [mitochondrion]. aldehyde dehydrogenase (indole-3-acetaldehyde, NAD) (No1), encoded by ALD4.
- 3-methylbutanal + H+ + NADH -> pmet_r_0180 in the mitochondrion. aldehyde dehydrogenase (isoamyl alcohol, NAD) (arm), encoded by ADH4 or ADH3.
- 3.0864e-07 prot_P10127 [cytoplasm] + pmet_r_0180 [mitochondrion] -> isoamylol [mitochondrion] + NAD [mitochondrion]. aldehyde dehydrogenase (isoamyl alcohol, NAD) (No1), encoded by ADH4.
- 3.1281e-05 prot_P07246 [cytoplasm] + pmet_r_0180 [mitochondrion] -> isoamylol [mitochondrion] + NAD [mitochondrion]. aldehyde dehydrogenase (isoamyl alcohol, NAD) (No2), encoded by ADH3.
- H+ + isobutyraldehyde + NADH -> pmet_r_0183 in the mitochondrion. aldehyde dehydrogenase (isobutyl alcohol, NAD) (arm), encoded by ADH4 or ADH3.
- 3.0864e-07 prot_P10127 [cytoplasm] + pmet_r_0183 [mitochondrion] -> isobutanol [mitochondrion] + NAD [mitochondrion]. aldehyde dehydrogenase (isobutyl alcohol, NAD) (No1), encoded by ADH4.
- 3.1281e-05 prot_P07246 [cytoplasm] + pmet_r_0183 [mitochondrion] -> isobutanol [mitochondrion] + NAD [mitochondrion]. aldehyde dehydrogenase (isobutyl alcohol, NAD) (No2), encoded by ADH3.
- H+ + indol-3-ylacetaldehyde + NADH -> pmet_r_0187 in the mitochondrion. aldehyde dehydrogenase (tryptophol, NAD) (arm), encoded by ADH4 or ADH3.
- 3.0864e-07 prot_P10127 [cytoplasm] + pmet_r_0187 [mitochondrion] -> NAD [mitochondrion] + tryptophol [mitochondrion]. aldehyde dehydrogenase (tryptophol, NAD) (No1), encoded by ADH4.
- 3.1281e-05 prot_P07246 [cytoplasm] + pmet_r_0187 [mitochondrion] -> NAD [mitochondrion] + tryptophol [mitochondrion]. aldehyde dehydrogenase (tryptophol, NAD) (No2), encoded by ADH3.
- 4-aminobutanal [mitochondrion] + H2O [mitochondrion] + NAD [mitochondrion] + 3.9085e-06 prot_P46367 [cytoplasm] -> gamma-aminobutyrate [mitochondrion] + 2 H+ [mitochondrion] + NADH [mitochondrion]. Aminobutyraldehyde dehydrogenase (No1), encoded by ALD4.
- ergosta-5,7,22,24(28)-tetraen-3beta-ol [endoplasmic reticulum] + H+ [endoplasmic reticulum] + NADPH [endoplasmic reticulum] + 0.00040219 prot_P25340 [cytoplasm] -> ergosterol [endoplasmic reticulum] + NADP(+) [endoplasmic reticulum]. C-s24 sterol reductase (No1), encoded by ERG4.
- 2 hydrogen peroxide + 3.268e-10 prot_P06115 -> 2 H2O + oxygen in the cytoplasm. catalase (No1), encoded by CTT1.
- 2 hydrogen peroxide [peroxisome] + 3.268e-10 prot_P15202 [cytoplasm] -> 2 H2O [peroxisome] + oxygen [peroxisome]. catalase (No1), encoded by CTA1.
- hydrogen sulfide + O-acetyl-L-serine + 1.1973e-06 prot_P06106 -> acetate + H+ + L-cysteine in the cytoplasm. cysteine synthase (No1), encoded by MET17.
- formaldehyde + glutathione + NAD + 0.00021701 prot_P32771 -> H+ + NADH + S-formylglutathione in the cytoplasm. formaldehyde dehydrogenase (No1), encoded by SFA1.
- ATP + D-fructose -> pmet_r_0533 in the cytoplasm. hexokinase (D-fructose:ATP) (arm), encoded by NGK1 or HXK1 or HXK2.
- pmet_r_0533 + 4.4587e-06 prot_Q06204 -> ADP + D-fructose 6-phosphate + H+ in the cytoplasm. hexokinase (D-fructose:ATP) (No1), encoded by NGK1.
- pmet_r_0533 + 1.0138e-06 prot_P04806 -> ADP + D-fructose 6-phosphate + H+ in the cytoplasm. hexokinase (D-fructose:ATP) (No2), encoded by HXK1.
- pmet_r_0533 + 2.1924e-06 prot_P04807 -> ADP + D-fructose 6-phosphate + H+ in the cytoplasm. hexokinase (D-fructose:ATP) (No3), encoded by HXK2.
- ATP + D-glucose -> pmet_r_0534 in the cytoplasm. hexokinase (D-glucose:ATP) (arm), encoded by NGK1 or GLK1 or HXK1 or HXK2.
- 0.00016633 prot_Q06204 + pmet_r_0534 -> ADP + D-glucose 6-phosphate + H+ in the cytoplasm. hexokinase (D-glucose:ATP) (No1), encoded by NGK1.
- pmet_r_0534 + 1.0138e-06 prot_P17709 -> ADP + D-glucose 6-phosphate + H+ in the cytoplasm. hexokinase (D-glucose:ATP) (No2), encoded by GLK1.
- 1.0138e-06 prot_P04806 + pmet_r_0534 -> ADP + D-glucose 6-phosphate + H+ in the cytoplasm. hexokinase (D-glucose:ATP) (No3), encoded by HXK1.
- 2.1924e-06 prot_P04807 + pmet_r_0534 -> ADP + D-glucose 6-phosphate + H+ in the cytoplasm. hexokinase (D-glucose:ATP) (No4), encoded by HXK2.
- ATP + D-mannose -> pmet_r_0535 in the cytoplasm. hexokinase (D-mannose:ATP) (arm), encoded by NGK1 or HXK1 or HXK2.
- 4.4587e-06 prot_Q06204 + pmet_r_0535 -> ADP + D-mannose 6-phosphate + H+ in the cytoplasm. hexokinase (D-mannose:ATP) (No1), encoded by NGK1.
- 1.0138e-06 prot_P04806 + pmet_r_0535 -> ADP + D-mannose 6-phosphate + H+ in the cytoplasm. hexokinase (D-mannose:ATP) (No2), encoded by HXK1.
- 2.1924e-06 prot_P04807 + pmet_r_0535 -> ADP + D-mannose 6-phosphate + H+ in the cytoplasm. hexokinase (D-mannose:ATP) (No3), encoded by HXK2.
- isocitrate [peroxisome] + NADP(+) [peroxisome] + 4.7646e-06 prot_P53982 [cytoplasm] -> 2-oxoglutarate [peroxisome] + CO2 [peroxisome] + NADPH [peroxisome]. isocitrate dehydrogenase (NADP+), peroxisomal (No1), encoded by IDP3.
- 2-oxoglutarate [peroxisome] + L-aspartate [peroxisome] + 8.6266e-07 prot_P23542 [cytoplasm] -> L-glutamate [peroxisome] + oxaloacetate [peroxisome]. aspartate transaminase (No1), encoded by AAT2.
- 3-(4-hydroxyphenyl)pyruvate [peroxisome] + L-glutamate [peroxisome] + 4.1459e-07 prot_P23542 [cytoplasm] -> 2-oxoglutarate [peroxisome] + L-tyrosine [peroxisome]. tyrosine transaminase (No1), encoded by AAT2.
- 2-oxoglutarate [peroxisome] + erythro-4-hydroxy-L-glutamic acid [peroxisome] + 8.6266e-07 prot_P23542 [cytoplasm] -> 4-hydroxy-2-oxoglutarate [peroxisome] + L-glutamate [peroxisome]. L-erythro-4-hydroxyglutamate:2-oxoglutarate aminotransferase (No1), encoded by AAT2.
- L-glutamate [peroxisome] + oxaloacetate [peroxisome] + 4.8393e-07 prot_P23542 [cytoplasm] -> 2-oxoglutarate [peroxisome] + L-aspartate [peroxisome]. aspartate transaminase (reversible) (No1), encoded by AAT2.
- H+ [peroxisome] + NADH [peroxisome] + oxaloacetate [peroxisome] + 3.2413e-08 prot_P32419 [cytoplasm] -> (S)-malate [peroxisome] + NAD [peroxisome]. malate dehydrogenase, peroxisomal (reversible) (No1), encoded by MDH3.
- (S)-malate [peroxisome] + NAD [peroxisome] + 1.5432e-05 prot_P32419 [cytoplasm] -> H+ [peroxisome] + NADH [peroxisome] + oxaloacetate [peroxisome]. malate dehydrogenase, peroxisomal (No1), encoded by MDH3.
- L-allothreonine + 6.4599e-06 prot_P37303 -> acetaldehyde + L-glycine in the cytoplasm. L-allo-threonine aldolase (No1), encoded by GLY1.
- 1-pyrroline-3-hydroxy-5-carboxylic acid + 2 H+ + NADPH + 4.0026e-07 prot_P32263 -> L-proline + NADP(+) in the cytoplasm. L-hydroxyproline reductase (NADP) (No1), encoded by PRO3.
- L-threonine + 2.6455e-05 prot_P25379 -> 2-oxobutanoate + ammonium in the cytoplasm. L-threonine deaminase (No1), encoded by CHA1.
- L-threonine [mitochondrion] + 9.6787e-07 prot_P00927 [cytoplasm] -> 2-oxobutanoate [mitochondrion] + ammonium [mitochondrion]. L-threonine deaminase (No1), encoded by ILV1.
- 2-oxobutanoate + H+ + pyruvate -> pmet_r_0016 in the mitochondrion. 2-aceto-2-hydroxybutanoate synthase (arm), encoded by (ILV6 and ILV2) or ILV2.
- pmet_r_0016 [mitochondrion] + 1.7253e-05 prot_P07342 [cytoplasm] + 1.7253e-05 prot_P25605 [cytoplasm] -> (S)-2-acetyl-2-hydroxybutanoate [mitochondrion] + CO2 [mitochondrion]. 2-aceto-2-hydroxybutanoate synthase (No1), encoded by ILV6 and ILV2.
- (S)-2-acetyl-2-hydroxybutanoate [mitochondrion] + H+ [mitochondrion] + NADPH [mitochondrion] + 0.00028345 prot_P06168 [cytoplasm] -> (2R,3R)-2,3-dihydroxy-3-methylpentanoate [mitochondrion] + NADP(+) [mitochondrion]. ketol-acid reductoisomerase (2-aceto-2-hydroxybutanoate) (No1), encoded by ILV5.
- (2R,3R)-2,3-dihydroxy-3-methylpentanoate [mitochondrion] + 1.1111e-05 prot_P39522 [cytoplasm] -> (S)-3-methyl-2-oxopentanoate [mitochondrion] + H2O [mitochondrion]. dihydroxy-acid dehydratase (2,3-dihydroxy-3-methylpentanoate) (No1), encoded by ILV3.
- pmet_r_0016 [mitochondrion] + 1.7253e-05 prot_P07342 [cytoplasm] -> (S)-2-acetyl-2-hydroxybutanoate [mitochondrion] + CO2 [mitochondrion]. 2-aceto-2-hydroxybutanoate synthase (No2), encoded by ILV2.
- (S)-2,3-epoxysqualene + 0.14343 prot_P38604 -> lanosterol in the cytoplasm. lanosterol synthase (No1), encoded by ERG7.
- 2 H+ + lanosterol + 3 NADPH + 3 oxygen + 8.1699e-05 prot_P10614 + 8.1699e-05 prot_P16603 -> 4,4-dimethyl-5alpha-cholesta-8,14,24-trien-3beta-ol + formate + 4 H2O + 3 NADP(+) in the cytoplasm. cytochrome P450 lanosterol 14-alpha-demethylase (NADP) (No1), encoded by ERG11 and NCP1.
- 4,4-dimethyl-5alpha-cholesta-8,14,24-trien-3beta-ol + H+ + NADPH + 0.00429 prot_P32462 -> 14-demethyllanosterol + NADP(+) in the cytoplasm. C-14 sterol reductase (No1), encoded by ERG24.
- 14-demethyllanosterol + 3 H+ + 3 NADPH + 3 oxygen + 3.0068e-07 prot_P53045 -> 4beta-methylzymosterol-4alpha-carboxylic acid + 4 H2O + 3 NADP(+) in the cytoplasm. C-4 sterol methyl oxidase (4,4-dimethylzymosterol) (No1), encoded by ERG25.
- 4beta-methylzymosterol-4alpha-carboxylic acid + NAD + 2.3304e-08 prot_P53199 -> 3-dehydro-4-methylzymosterol + CO2 + H+ + NADH in the cytoplasm. C-3 sterol dehydrogenase (4-methylzymosterol) (No1), encoded by ERG26.
- 3-dehydro-4-methylzymosterol + H+ + NADPH + 0.00038052 prot_Q12452 -> 4alpha-methylzymosterol + NADP(+) in the cytoplasm. C-3 sterol keto reductase (4-methylzymosterol) (No1), encoded by ERG27.
- 4alpha-methylzymosterol + H+ + NADPH + oxygen + 3.0068e-07 prot_P53045 -> H2O + NADP(+) + zymosterol intermediate 1a in the cytoplasm. C-4 methyl sterol oxidase (No1), encoded by ERG25.
- H+ + NADPH + oxygen + zymosterol intermediate 1a + 3.0068e-07 prot_P53045 -> 2 H2O + NADP(+) + zymosterol intermediate 1b in the cytoplasm. C-4 methyl sterol oxidase (No1), encoded by ERG25.
- H+ + NADPH + oxygen + zymosterol intermediate 1b + 3.0068e-07 prot_P53045 -> H2O + NADP(+) + zymosterol intermediate 1c in the cytoplasm. C-4 methyl sterol oxidase (No1), encoded by ERG25.
- ATP + dADP + 1.0522e-06 prot_P36010 -> ADP + dATP in the cytoplasm. nucleoside diphosphate kinase (No1), encoded by YNK1.
- ATP + dCDP + 1.0522e-06 prot_P36010 -> ADP + dCTP in the cytoplasm. nucleoside diphosphate kinase (No1), encoded by YNK1.
- ATP + dGDP + 1.0522e-06 prot_P36010 -> ADP + dGTP in the cytoplasm. nucleoside diphosphate kinase (No1), encoded by YNK1.
- ATP + dTDP + 2.0886e-05 prot_P36010 -> ADP + dTTP in the cytoplasm. nucleoside diphosphate kinase (No1), encoded by YNK1.
- ATP + GDP + 1.0522e-06 prot_P36010 -> ADP + GTP in the cytoplasm. nucleoside diphosphate kinase (No1), encoded by YNK1.
- ATP + IDP + 1.0522e-06 prot_P36010 -> ADP + ITP in the cytoplasm. nucleoside diphosphate kinase (No1), encoded by YNK1.
- ATP + UDP + 1.0522e-06 prot_P36010 -> ADP + UTP in the cytoplasm. nucleoside-diphosphate kinase (ATP:UDP) (No1), encoded by YNK1.
- FAD [mitochondrion] + L-proline [mitochondrion] + 8.2919e-06 prot_P09368 [cytoplasm] -> 1-pyrroline-5-carboxylate [mitochondrion] + FADH2 [mitochondrion]. proline oxidase (NAD) (No1), encoded by PUT1.
- 1-pyrroline-5-carboxylate + 2 H+ + NADPH + 4.0026e-07 prot_P32263 -> L-proline + NADP(+) in the cytoplasm. pyrroline-5-carboxylate reductase (No1), encoded by PRO3.
- CoA [mitochondrion] + NAD [mitochondrion] + pyruvate [mitochondrion] + 3.9739e-06 prot_P09624 [cytoplasm] + 3.9739e-06 prot_P12695 [cytoplasm] + 3.9739e-06 prot_P16387 [cytoplasm] + 3.9739e-06 prot_P16451 [cytoplasm] + 3.9739e-06 prot_P32473 [cytoplasm] -> acetyl-CoA [mitochondrion] + CO2 [mitochondrion] + NADH [mitochondrion]. pyruvate dehydrogenase (No1), encoded by PDB1 and PDA1 and LPD1 and PDX1 and LAT1.
- H+ [endoplasmic reticulum] + NADH [endoplasmic reticulum] + oxygen [endoplasmic reticulum] + squalene [endoplasmic reticulum] + 0.003655 prot_P32476 [cytoplasm] -> (S)-2,3-epoxysqualene [endoplasmic reticulum] + H2O [endoplasmic reticulum] + NAD [endoplasmic reticulum]. squalene epoxidase (NAD) (No1), encoded by ERG1.
- H+ [endoplasmic reticulum] + NADPH [endoplasmic reticulum] + oxygen [endoplasmic reticulum] + squalene [endoplasmic reticulum] + 0.003655 prot_P32476 [cytoplasm] -> (S)-2,3-epoxysqualene [endoplasmic reticulum] + H2O [endoplasmic reticulum] + NADP(+) [endoplasmic reticulum]. squalene epoxidase (NADP) (No1), encoded by ERG1.
- ATP + H+ + sulphate + 1.1384e-05 prot_P08536 -> 5'-adenylyl sulfate + diphosphate in the cytoplasm. sulfate adenylyltransferase (No1), encoded by MET3.
- 5,10-methenyl-THF [mitochondrion] + H2O [mitochondrion] + 1.6898e-07 prot_P09624 [cytoplasm] + 1.6898e-07 prot_P39726 [cytoplasm] + 1.6898e-07 prot_P48015 [cytoplasm] + 1.6898e-07 prot_P49095 [cytoplasm] -> 5-formyltetrahydrofolic acid [mitochondrion] + H+ [mitochondrion]. tetrahydrofolate aminomethyltransferase (No1), encoded by GCV3 and GCV1 and LPD1 and GCV2.
- L-threonine + 6.4599e-06 prot_P37303 -> acetaldehyde + L-glycine in the cytoplasm. threonine aldolase (No1), encoded by GLY1.
- H+ [mitochondrion] + NADPH [mitochondrion] + acetoacetyl-ACP [mitochondrion] + 2.3641e-06 prot_P35731 [cytoplasm] -> NADP(+) [mitochondrion] + 3-hydroxybutanoyl-ACP [mitochondrion]. 3-oxoacyl-ACP reductase (3-hydroxybutanoyl-ACP) (No1), encoded by OAR1.
- H+ [mitochondrion] + NADPH [mitochondrion] + 3-oxo-hexanoyl-ACP [mitochondrion] + 2.3641e-06 prot_P35731 [cytoplasm] -> NADP(+) [mitochondrion] + 3-hydroxyhexanoyl-ACP [mitochondrion]. 3-oxoacyl-ACP reductase (3-hydroxyhexanoyl-ACP) (No1), encoded by OAR1.
- H+ [mitochondrion] + NADPH [mitochondrion] + 3-oxo-octanoyl-ACP [mitochondrion] + 2.3641e-06 prot_P35731 [cytoplasm] -> NADP(+) [mitochondrion] + 3-hydroxyoctanoyl-ACP [mitochondrion]. 3-oxoacyl-ACP reductase (3-hydroxyoctanoyl-ACP) (No1), encoded by OAR1.
- CoA [peroxisome] + acetoacetyl-CoA [peroxisome] + 1.8769e-05 prot_P27796 [cytoplasm] -> 2 acetyl-CoA [peroxisome]. acetyl-CoA C-acyltransferase (acetyl-CoA) (No1), encoded by POT1.
- CoA [peroxisome] + 3-oxohexanoyl-CoA [peroxisome] + 1.8769e-05 prot_P27796 [cytoplasm] -> acetyl-CoA [peroxisome] + butanoyl-CoA [peroxisome]. acetyl-CoA C-acyltransferase (butanoyl-CoA) (No1), encoded by POT1.
- CoA [peroxisome] + 3-oxooctanoyl-CoA [peroxisome] + 1.8769e-05 prot_P27796 [cytoplasm] -> acetyl-CoA [peroxisome] + hexanoyl-CoA [peroxisome]. acetyl-CoA C-acyltransferase (hexanoyl-CoA) (No1), encoded by POT1.
- CoA [peroxisome] + 3-oxoicosanoyl-CoA [peroxisome] + 1.8769e-05 prot_P27796 [cytoplasm] -> acetyl-CoA [peroxisome] + stearoyl-CoA [peroxisome]. acetyl-CoA C-acyltransferase (stearoyl-CoA) (No1), encoded by POT1.
- CoA [peroxisome] + 3-oxodocosanoyl-CoA [peroxisome] + 1.8769e-05 prot_P27796 [cytoplasm] -> acetyl-CoA [peroxisome] + icosanoyl-CoA [peroxisome]. acetyl-CoA C-acyltransferase (icosanoyl-CoA) (No1), encoded by POT1.
- CoA [peroxisome] + 3-oxotetracosanoyl-CoA [peroxisome] + 1.8769e-05 prot_P27796 [cytoplasm] -> acetyl-CoA [peroxisome] + docosanoyl-CoA [peroxisome]. acetyl-CoA C-acyltransferase (docosanoyl-CoA) (No1), encoded by POT1.
- CoA [peroxisome] + 3-oxo-cis-hexadec-9-enoyl-CoA [peroxisome] + 1.8769e-05 prot_P27796 [cytoplasm] -> acetyl-CoA [peroxisome] + cis-tetradec-7-enoyl-CoA [peroxisome]. acetyl-CoA C-acyltransferase (cis-tetradec-7-enoyl-CoA) (No1), encoded by POT1.
- CoA [peroxisome] + 3-oxo-cis-tetradec-7-enoyl-CoA [peroxisome] + 1.8769e-05 prot_P27796 [cytoplasm] -> acetyl-CoA [peroxisome] + cis-dodec-5-enoyl-CoA [peroxisome]. acetyl-CoA C-acyltransferase (cis-dodec-5-enoyl-CoA) (No1), encoded by POT1.
- CoA [peroxisome] + 3-oxo-cis-dodec-5-enoyl-CoA [peroxisome] + 1.8769e-05 prot_P27796 [cytoplasm] -> acetyl-CoA [peroxisome] + cis-dec-3-enoyl-CoA [peroxisome]. acetyl-CoA C-acyltransferase (cis-dec-3-enoyl-CoA) (No1), encoded by POT1.
- CoA [peroxisome] + 3-oxo-cis-octadec-9-enoyl-CoA [peroxisome] + 1.8769e-05 prot_P27796 [cytoplasm] -> acetyl-CoA [peroxisome] + cis-hexadec-7-enoyl-CoA [peroxisome]. acetyl-CoA C-acyltransferase (cis-hexadec-7-enoyl-CoA) (No1), encoded by POT1.
- CoA [peroxisome] + 3-oxo-cis-hexadec-7-enoyl-CoA [peroxisome] + 1.8769e-05 prot_P27796 [cytoplasm] -> acetyl-CoA [peroxisome] + cis-tetradec-5-enoyl-CoA [peroxisome]. acetyl-CoA C-acyltransferase (cis-tetradec-5-enoyl-CoA) (No1), encoded by POT1.
- CoA [peroxisome] + 3-oxo-cis-tetradec-5-enoyl-CoA [peroxisome] + 1.8769e-05 prot_P27796 [cytoplasm] -> acetyl-CoA [peroxisome] + cis-dodec-3-enoyl-CoA [peroxisome]. acetyl-CoA C-acyltransferase (cis-dodec-3-enoyl-CoA) (No1), encoded by POT1.
- ADP [mitochondrion] + GDP [mitochondrion] + 2.3742e-06 prot_P26364 [cytoplasm] -> AMP [mitochondrion] + GTP [mitochondrion]. adenylate kinase (GTP) (reversible) (No1), encoded by ADK2.
- 4-hydroxybenzoate + nonaprenyl diphosphate + 0.00021359 prot_P22007 + 0.00021359 prot_P29703 -> diphosphate + 2 H+ + nonaprenyl 4-hydroxybenzoate in the cytoplasm. CAAX farnesyltransferase (No1), encoded by RAM1 and RAM2.
- diphosphate + 2 H+ + nonaprenyl 4-hydroxybenzoate + 0.00021359 prot_P22007 + 0.00021359 prot_P29703 -> 4-hydroxybenzoate + nonaprenyl diphosphate in the cytoplasm. CAAX farnesyltransferase (reversible) (No1), encoded by RAM1 and RAM2.
- ATP [mitochondrion] + CoA [mitochondrion] + itaconate [mitochondrion] + 4.7241e-06 prot_P53312 [cytoplasm] + 4.7241e-06 prot_P53598 [cytoplasm] -> ADP [mitochondrion] + itaconyl-CoA [mitochondrion] + phosphate [mitochondrion]. itaconate-CoA ligase (ADP-forming) (No1), encoded by LSC2 and LSC1.
- ADP [mitochondrion] + itaconyl-CoA [mitochondrion] + phosphate [mitochondrion] + 1.2626e-05 prot_P53312 [cytoplasm] + 1.2626e-05 prot_P53598 [cytoplasm] -> ATP [mitochondrion] + CoA [mitochondrion] + itaconate [mitochondrion]. itaconate-CoA ligase (ADP-forming) (reversible) (No1), encoded by LSC2 and LSC1.
- malonyl-CoA [mitochondrion] + ACP1 [mitochondrion] + 2.7778e-06 prot_P32463 [cytoplasm] + 2.7778e-06 prot_Q12283 [cytoplasm] -> carboxyacetyl-ACP [mitochondrion] + CoA [mitochondrion]. malonyl-CoA-ACP transacylase (No1), encoded by ACP1 and MCT1.
- carboxyacetyl-ACP [mitochondrion] + CoA [mitochondrion] + 0.00023148 prot_P32463 [cytoplasm] + 0.00023148 prot_Q12283 [cytoplasm] -> malonyl-CoA [mitochondrion] + ACP1 [mitochondrion]. malonyl-CoA-ACP transacylase (reversible) (No1), encoded by ACP1 and MCT1.
- ATP + dIDP + 1.0522e-06 prot_P36010 -> ADP + dITP in the cytoplasm. nucleoside diphosphate kinase (No1), encoded by YNK1.
- ADP + dITP + 2.0886e-05 prot_P36010 -> ATP + dIDP in the cytoplasm. nucleoside diphosphate kinase (reversible) (No1), encoded by YNK1.
- ATP + dUDP + 1.0522e-06 prot_P36010 -> ADP + dUTP in the cytoplasm. nucleoside diphosphate kinase (No1), encoded by YNK1.
- ADP + dUTP + 2.0886e-05 prot_P36010 -> ATP + dUDP in the cytoplasm. nucleoside diphosphate kinase (reversible) (No1), encoded by YNK1.